NT5068 (franciscozorrilla/melanie_screen_GEMs): Glycolysis
Organism: an organism or community that the file does not name
4 reactions and 2 genes.
The model file names no subsystems; reactions are grouped by the subsystem or pathway that their identifiers have in BiGG, VMH, KEGG or MetaCyc, so a group may be only a fragment of its pathway.

1. Dehydrogluconokinase, EC 2.7.1.13
   ATP + 2 H+ + 2-Dehydro-D-gluconate → ADP + 6-Phospho-2-dehydro-D-gluconate  (cytosol)

2. Phosphogluconate 2 dehydrogenase, EC 1.1.1.43
   NADPH + 6-Phospho-2-dehydro-D-gluconate ⇌ 6-Phospho-D-gluconate + 2 H+ + NADP+  (cytosol)
   Genes: NZ_CP019962_1_2154

3. GADktpp, EC 1.1.99.3
   FAD [cytosol] + D-Gluconate [periplasm] ⇌ FADH2 [cytosol] + 2-Dehydro-D-gluconate [periplasm]

4. PDH2
   CoA + FMN + H+ + Pyruvate → Acetyl-CoA + CO2 + Reduced FMN  (cytosol)
   Genes: NZ_CP019962_1_717

Genes: NZ_CP019962_1_717, NZ_CP019962_1_2154